EMBL GEMs Glutamicibacter arilaitensis KLBMP 5180: Glycolysis / Gluconeogenesis
Organism: Glutamicibacter arilaitensis KLBMP 5180
21 reactions and 28 genes.
The model file names no subsystems; reactions are grouped by the subsystem or pathway that their identifiers have in BiGG, VMH, KEGG or MetaCyc, so a group may be only a fragment of its pathway.

1. Alcohol dehydrogenase (ethanol, NADP), EC 1.1.1.1, 1.1.1.184, 1.1.1.2
   Ethanol + NADP+ ⇌ Acetaldehyde + H+ + NADPH  (cytosol)
   Genes: WP_060701088.1

2. Enolase, EC 4.2.1.11
   D-Glycerate 2-phosphate ⇌ H2O + Phosphoenolpyruvate  (cytosol)
   Genes: WP_060700838.1

3. Pyruvate kinase, EC 2.7.1.40
   ADP + H+ + Phosphoenolpyruvate → ATP + Pyruvate  (cytosol)
   Genes: WP_060701881.1

4. Fructose-bisphosphate aldolase, EC 4.1.2.13
   D-Fructose 1,6-bisphosphate ⇌ Dihydroxyacetone phosphate + Glyceraldehyde 3-phosphate  (cytosol)
   Genes: WP_060700318.1 or WP_060702964.1

5. Triose-phosphate isomerase, EC 5.3.1.1
   Dihydroxyacetone phosphate ⇌ Glyceraldehyde 3-phosphate  (cytosol)
   Genes: WP_060701845.1

6. Glyceraldehyde-3-phosphate dehydrogenase, EC 1.2.1.59
   Glyceraldehyde 3-phosphate + NAD+ + Phosphate ⇌ 3-Phospho-D-glyceroyl phosphate + H+ + NADH  (cytosol)
   Genes: WP_060701847.1 or WP_075972451.1

7. Phosphoglycerate kinase, EC 2.7.2.3
   3-Phospho-D-glycerate + ATP ⇌ 3-Phospho-D-glyceroyl phosphate + ADP  (cytosol)
   Genes: WP_060701846.1

8. Fructose-bisphosphatase, EC 3.1.3.11
   D-Fructose 1,6-bisphosphate + H2O → D-Fructose 6-phosphate + Phosphate  (cytosol)
   Genes: WP_060703296.1

9. Glucose 6 phosphate isomerase, EC 5.3.1.9
   Beta D glucose 6 phosphate ⇌ D-Fructose 6-phosphate  (cytosol)
   Genes: WP_060701833.1

10. Glucose-6-phosphate isomerase, EC 5.3.1.9
   D-Glucose 6-phosphate ⇌ D-Fructose 6-phosphate  (cytosol)
   Genes: WP_060701833.1

11. Glycine-cleavage complex, EC 1.8.1.4
   NAD+ + Dihydrolipolprotein → H+ + NADH + Lipoylprotein  (cytosol)
   Genes: WP_060701952.1 or (WP_060700258.1 and WP_060700900.1)

12. PEPCK re, EC 4.1.1.32
   GTP + Oxaloacetate → CO2 + GDP + Phosphoenolpyruvate  (cytosol)
   Genes: WP_060700583.1

13. Phosphoglycerate mutase, EC 5.4.2.12
   D-Glycerate 2-phosphate ⇌ 3-Phospho-D-glycerate  (cytosol)
   Genes: WP_060700481.1 or WP_060703272.1 or WP_060703397.1

14. Glucose-6-phosphate phosphatase, EC 3.1.3.9
   D-Glucose 6-phosphate + H2O → D-Glucose + Phosphate  (cytosol)
   Genes: WP_060702521.1

15. Hexokinase (D-glucose:ATP), EC 2.7.1.2
   ATP + D-Glucose → ADP + D-Glucose 6-phosphate + H+  (cytosol)
   Genes: WP_060701101.1 or WP_060703159.1 or WP_060703165.1

16. 1,4-alpha-glucan branching enzyme (glycogen -> bglycogen), EC 2.4.1.18
   Glycogen → Branching glycogen  (cytosol)
   Genes: WP_060701839.1

17. Glycogen phosphorylase, EC 2.4.1.1
   Branching glycogen + Phosphate → D-Glucose 1-phosphate  (cytosol)
   Genes: WP_060701838.1

18. Glucose-1-phosphate adenylyltransferase, EC 2.7.7.27
   ATP + D-Glucose 1-phosphate + H+ → ADPglucose + Diphosphate  (cytosol)
   Genes: WP_060701438.1 or WP_098945552.1

19. Glycogen synthase (ADPGlc), EC 2.4.1.21
   ADPglucose → ADP + Glycogen + H+  (cytosol)
   Genes: WP_060701841.1

20. Glycogen phosphorylase
   Glycogen + Phosphate → D-Glucose 1-phosphate  (cytosol)
   Genes: WP_060701838.1

21. Glycogen debranching enzyme (bglycogen -> glycogen), EC 2.4.1.18
   Branching glycogen → Glycogen  (cytosol)
   Genes: WP_060701842.1